SRR9220302.asm1 (Gibbons-Lab/2021_microbiome_course_data): Transport, Outer Membrane
Organism: an organism or community that the file does not name
16 reactions.
The model file names no subsystems; reactions are grouped by the subsystem or pathway that their identifiers have in BiGG, VMH, KEGG or MetaCyc, so a group may be only a fragment of its pathway.

reaction | equation | compartment | EC | gene rule | PMID
2 5 diketo D gluconate transport via diffusion  extracellular to periplasm | 2,5-diketo-D-gluconate [extracellular space] ⇌ 2,5-diketo-D-gluconate [periplasm] | several | - | - | -
Ketogluconate transport via diffusion  extracellular to periplasm | 2-Dehydro-D-gluconate [extracellular space] ⇌ 2-Dehydro-D-gluconate [periplasm] | several | - | - | -
4-Hydroxybenzoate transport (extracellular) | 4-Hydroxybenzoate [extracellular space] ⇌ 4-Hydroxybenzoate [periplasm] | several | - | - | -
Benzyl alcohol transport via diffusion (extraorganism to periplasm) | Benzyl alcohol [periplasm] ⇌ Benzyl alcohol [extracellular space] | several | - | - | -
Co transport via diffusion (extracellular to periplasm) | Carbon monoxide [extracellular space] ⇌ Carbon monoxide [periplasm] | several | - | none (spontaneous) | -
Creatine transport via diffusion  extracellular to periplasm | Creatine cytosol [extracellular space] ⇌ Creatine cytosol [periplasm] | several | - | - | -
Creatinine transport via diffusion  extracellular to periplasm | Creatinine [extracellular space] ⇌ Creatinine [periplasm] | several | - | - | -
Ferric-dicitrate transport via ton system (extracellular) | Fe(III)dicitrate [extracellular space] + H+ [periplasm] → Fe(III)dicitrate [periplasm] + H+ [cytosol] | several | - | - | -
Fe-enterobactin transport via ton system (extracellular) | Fe-enterobactin [extracellular space] + H+ [periplasm] → Fe-enterobactin [periplasm] + H+ [cytosol] | several | - | - | -
Bicarbonate transport via diffusion (extracellular to periplasm) | Bicarbonate [extracellular space] ⇌ Bicarbonate [periplasm] | several | - | - | -
Indole 3 acetate transport  exterior | Indole 3 acetate [periplasm] ⇌ Indole 3 acetate [extracellular space] | several | - | - | -
Maltohexaose transport via diffusion (extracellular to periplasm) irreversible | Maltohexaose [extracellular space] → Maltohexaose [periplasm] | several | - | - | -
MaltoseMaltotriose transport via diffusion (extracellular to periplasm) irreversible | Maltose [extracellular space] → Maltose [periplasm] | several | - | - | -
R 3 Hydroxy acid transport diffusion C142  extracellularperiplasm | 3 hydroxy 5Z 8Z tetradecedienic acid [periplasm] ⇌ 3 hydroxy 5Z 8Z tetradecedienic acid [extracellular space] | several | - | - | -
Salmochelin S4 Fe III transport via ton system extracellular | H+ [periplasm] + Salmochelin-S4-Fe-III [extracellular space] → H+ [cytosol] + Salmochelin-S4-Fe-III [periplasm] | several | - | - | -
Trinitrotoluene transport via diffusion  extracellular to periplasm  irreversible | 2 4 6 Trinitrotoluene [extracellular space] → 2 4 6 Trinitrotoluene [periplasm] | several | - | - | -